AGORA 1.03 Dialister invisus DSM 15470, a genome-scale metabolic model of Dialister invisus DSM 15470: subsystems with one or two reactions

Benzoate degradation
1. 4-oxalocrotonate tautomerase
   2-Hydroxymuconate <=> 4-Oxalocrotonate  (cytosol)
   Genes: g.2571.peg.676

Aminobenzoate degradation
1. 4 hydroxybenzoate carboxy lyase phenol forming
   4-hydroxybenzoate + H+ <=> CO2 + Phenol  (cytosol)
   Genes: g.2571.peg.1502
2. Acylamide aminohydrolase
   Benzamide + H2O => benzoate + Ammonium  (cytosol)
   Genes: g.2571.peg.1740 or g.2571.peg.1651

beta-Alanine metabolism
1. Aminobutyraldehyde Dehydrogenase, EC 1.2.1.-, 1.2.1.19, 1.2.1.3
   4-Aminobutanal + H2O + NAD+ => 4-Aminobutanoate + 2 H+ + NADH  (cytosol)
   Genes: g.2571.peg.1660

Butanoate metabolism
1. acyl-CoA dehydrogenase (butanoyl-CoA), EC 1.3.1.44, 1.3.1.9, 1.3.99.2
   crotonoyl-CoA(4-) + H+ + NADH <=> Butanoyl-CoA + NAD+  (cytosol)
   Genes: g.2571.peg.518

Fatty acid oxidation
1. Acetyl Coenzyme A Acp Transacylase, EC 2.3.1.-, 2.3.1.179, 2.3.1.180
   acyl carrier protein + Acetyl-CoA <=> Acetyl-ACP + CoA  (cytosol)
   Genes: g.2571.peg.1775 and g.2571.peg.1074
2. Malonyl Coenzyme A-Acp Transacylase, EC 2.3.1.-, 2.3.1.0, 2.3.1.39
   acyl carrier protein + Malonyl-CoA <=> CoA + Malonyl-[acyl-carrier protein]  (cytosol)
   Genes: g.2571.peg.1211

Glutathione metabolism
1. Alanyl Aminopeptidase (Cys-Gly), EC 3.4.11.1, 3.4.11.2, 3.4.11.23
   L-cysteinylglycine + H2O => L-cysteine + Glycine  (cytosol)
   Genes: g.2571.peg.1769 or g.2571.peg.1373
2. Gamma-glutamyltransferase
   L-cysteinylglycine + L-glutamate(1-) => Reduced glutathione + H2O  (cytosol)
   Genes: unknown gene

Inositol phosphate metabolism
1. D-2,3-Dikety 4-deoxy-epi-inisitol dehydratase
   D-2,3-Diketo 4-deoxy-epi-inositol + H2O => 5-Deoxy glucuronic acid + H+  (cytosol)
   Genes: g.2571.peg.1415

Histidine metabolism
1. formimidoylglutamase, EC 3.5.3.8
   N-Formimidoyl-L-glutamate + H2O + H+ => Formamide + L-glutamate(1-)  (cytosol)
   Genes: g.2571.peg.1853
2. iad[c] amidohydrolase
   H2O + Indole-3-acetamide => indole-3-acetate + Ammonium  (cytosol)
   Genes: g.2571.peg.1740 or g.2571.peg.1651

Starch and sucrose metabolism
1. 3 phospho D glyceroyl phosphate alpha D glucose 1 phosphate 6 phosphotransferase
   3-Phospho-D-glyceroyl phosphate + D-Glucose 1-phosphate <=> 3-Phospho-D-glycerate + Alpha-D-Glucose 1,6-bisphosphate  (cytosol)
   Genes: g.2571.peg.504
2. maltose trehalose isomerase, EC 5.4.99.16
   Trehalose <=> Maltose  (cytosol)
   Genes: g.2571.peg.1382

Nucleotide sugar metabolism
1. Glucose-1-Phosphate Thymidylyltransferase, EC 2.7.7.24
   dTTP + D-Glucose 1-phosphate + H+ => dTDP-glucose(2-) + Diphosphate  (cytosol)
   Genes: unknown gene
2. DTDPglucose 4, 6-Dehydratase, EC 4.2.1.46
   dTDP-glucose(2-) => dTDP-4-dehydro-6-deoxy-alpha-D-glucose(2-) + H2O  (cytosol)
   Genes: unknown gene

tRNA Charging
1. glutamyl-tRNA reductase, EC 1.2.1.70
   L-Glutamyl-tRNA(Glu) + H+ + NADPH => L-Glutamate 1-semialdehyde + NADP+ + tRNA (Glu)  (cytosol)
   Genes: g.2571.peg.1915
2. Glutamyl-tRNA synthetase, EC 6.1.1, 6.1.1.17, 6.1.1.24
   ATP + L-glutamate(1-) + tRNA (Glu) => AMP + L-Glutamyl-tRNA(Glu) + Diphosphate  (cytosol)
   Genes: g.2571.peg.384

Miscellaneous
1. Carboxylic Acid Dissociation
   CO2 + H2O <=> H+ + Bicarbonate  (cytosol)

Nitrogen metabolism
1. Nitrogenase
   16 ATP + 8 Reduced ferredoxin + 16 H2O + 2 Nitrogen => 16 ADP + 8 Oxidized ferredoxin + 2 Hydrogen + 12 H+ + 4 Ammonium + 16 phosphate  (cytosol)
   Genes: g.2571.peg.1072 or g.2571.peg.1321

Unassigned
1. Oxaloacetate Decarboxylase, EC 1.1.1.38, 1.1.1.40, 4.1.1.3
   H+ + Oxaloacetate => CO2 + pyruvate  (cytosol)
   Genes: g.2571.peg.464 or g.2571.peg.199 or g.2571.peg.834 or g.2571.peg.95

Glyoxylate and dicarboxylate metabolism
1. Phosphoglycolate Phosphatase, EC 3.1.3.18
   2-phosphonatoglycolate(3-) + H2O => glycolate + phosphate  (cytosol)
   Genes: g.2571.peg.1236 or g.2571.peg.608

Oxidative phosphorylation
1. Inorganic Diphosphatase, EC 3.6.1.1
   H2O + Diphosphate => H+ + 2 phosphate  (cytosol)
   Genes: g.2571.peg.1556

Tyrosine metabolism
1. Catechol O-Methyltransferase, EC 2.1.1.27
   S-Adenosyl-L-methionine + tyraminium => N-methyltyraminium + S-Adenosyl-L-homocysteine + H+  (cytosol)
   Genes: g.2571.peg.1222
2. Tyrosine Transaminase, EC 2.6.1.1, 2.6.1.5, 2.6.1.57
   2-Oxoglutarate + L-tyrosine <=> 3-(4-hydroxyphenyl)pyruvate + L-glutamate(1-)  (cytosol)
   Genes: (g.2571.peg.1240 or g.2571.peg.1375) or g.2571.peg.1375

ROS detoxification
1. Superoxide Dismutase, EC 1.15.1.1
   2 H+ + 2 superoxide => Hydrogen peroxide + O2  (cytosol)
   Genes: g.2571.peg.1543
2. hydrogen peroxide reductase (thioredoxin), EC 1.11.1.15, 1.11.1.16
   Hydrogen peroxide + Reduced thioredoxin => 2 H2O + Oxidized thioredoxin  (cytosol)
   Genes: g.2571.peg.1219 or g.2571.peg.230 or g.2571.peg.309

Others
1. Peptide-methionine thioredoxin-disulfide S-oxidoreductase
   H2O + Peptide-L-methionine + Oxidized thioredoxin <=> Peptide-L-methionine (R)-S-oxide + Reduced thioredoxin  (cytosol)
   Genes: g.2571.peg.949

Sulfur metabolism
1. Thioredoxin reductase (EC 1.8.1.9)
   H+ + NADPH + Oxidized thioredoxin <=> NADP+ + Reduced thioredoxin  (cytosol)
   Genes: g.2571.peg.1916